L-histidine degradation V in Hyphomicrobium nitrativorans
Subsystem of Hyphomicrobium-nitrativorans (paromita98/RECONSTRUCTION-OF-GENOME-SCALE-METABOLIC-MODEL), a genome-scale metabolic model of Hyphomicrobium nitrativorans. It holds 3 reactions and 2 genes.

1. L-phenylalanine:pyruvate aminotransferase, EC 2.6.1.58
   Pyruvate + L-Phenylalanine <=> L-Alanine + Phenylpyruvate  (cytosol)
   MetaNetX MNXR106646

2. L-tyrosine:pyruvate aminotransferase, EC 2.6.1.58
   Pyruvate + L-Tyrosine <=> L-Alanine + p-hydroxyphenylpyruvate  (cytosol)

3. L-Phenylalanine:2-oxoglutarate aminotransferase, EC 2.6.1.1, 2.6.1.57, 2.6.1.27
   2-Oxoglutarate + L-Phenylalanine <=> L-Glutamate + Phenylpyruvate  (cytosol)
   Genes: NC_022997_1_1834355_1835497 or NC_022997_1_1912872_1914077
   MetaNetX MNXR102631

Genes: NC_022997_1_1834355_1835497, NC_022997_1_1912872_1914077